One subsystem of AGORA2 Escherichia coli 2719100, a genome-scale metabolic model of Escherichia coli 2719100, version 2.01: 12 reactions and 18 genes.

- L-alanine <-> D-alanine in the cytosol. Alanine Racemase (EC 5.1.1.1), encoded by 1116119.3.1685.peg or 1116119.3.4998.peg.
- 2 D-alanine + ATP -> ADP + D-Alanyl-D-alanine + H+ + phosphate in the cytosol. D-alanine--D-alanine ligase (EC 6.3.2.4), no gene assigned.
- D-alanine + FAD + H2O -> FADH2 + Ammonium + Pyruvate in the cytosol. D-Amino acid dehydrogenase (EC 1.4.99.1), encoded by WP_001266908.1 or EC2719100_RS08485.
- N-acetyl-L-aspartate(2-) + H2O -> Acetate + L-aspartate in the cytosol. N-Acetyl-L-Aspartate Amidohydrolase (EC 3.5.1.15), encoded by EC2719100_RS11735.
- L-aspartate + ATP + L-citrulline -> AMP + N(omega)-(L-Arginino)succinate + H+ + Diphosphate in the cytosol. Argininosuccinate Synthase (EC 6.3.4.5), encoded by 1116119.3.4019_23.peg.
- N(omega)-(L-Arginino)succinate <-> L-arginine + Fumarate in the cytosol. Argininosuccinate Lyase (EC 4.3.2.1), encoded by 1116119.3.1616_25.peg or 1116119.3.4860_26.peg.
- L-aspartate + ATP + L-glutamine + H2O -> AMP + L-asparagine + L-glutamate + H+ + Diphosphate in the cytosol. Asparagine Synthase (Glutamine-Hydrolysing) (EC 6.3.5.4), encoded by 1116119.3.1018_11.peg.
- L-aspartate + ATP + Ammonium <-> ADP + L-asparagine + H+ + phosphate in the cytosol. L Aspartate ammonia ligase ADP forming, encoded by WP_001485200.1 or EC2719100_RS19135.
- L-asparagine + H2O -> L-aspartate + Ammonium in the cytosol. L-Asparagine Amidohydrolase / Cyanoamino Acid Metabolism / Nitrogen Metabolism Ec:3.5.1.1 Ec:3.5.1.38, encoded by 1116119.3.2328_16.peg or 1116119.3.3749_15.peg.
- L-aspartate + ATP + Ammonium -> AMP + L-asparagine + H+ + Diphosphate in the cytosol. asparagine synthetase (EC 6.3.1.1), encoded by 1116119.3.4603.peg.
- L-aspartate -> Fumarate + Ammonium in the cytosol. L-aspartase (EC 4.3.1.1), encoded by WP_001385092.1 or EC2719100_RS25870.
- 2-Oxoglutarate + L-aspartate <-> L-glutamate + Oxaloacetate in the cytosol. Aspartate Transaminase (EC 2.6.1.1), encoded by 1116119.3.1351.peg or 1116119.3.229.peg.

Genes: 1116119.3.1685.peg, 1116119.3.4998.peg, 1116119.3.1616_25.peg, 1116119.3.4860_26.peg, 1116119.3.4019_23.peg, 1116119.3.1018_11.peg, 1116119.3.4603.peg, WP_001485200.1, EC2719100_RS19135, WP_001385092.1, EC2719100_RS25870, 1116119.3.1351.peg, 1116119.3.229.peg, WP_001266908.1, EC2719100_RS08485, EC2719100_RS11735, 1116119.3.2328_16.peg, 1116119.3.3749_15.peg

Subsystem: Alanine and aspartate metabolism